Pathway: Biosynthesis of various antibiotics - Amycolatopsis sp. DSM 110486
KEGG pathway amyd00998
Organism: Amycolatopsis sp. DSM 110486 (Prokaryotes > Bacteria > Actinomycetota > Amycolatopsis)
The steps and any description are KEGG's general ones. This genome's genes are matched to them by orthology.
Only part of this genome's gene assignments is listed here.
Class: Metabolism > Biosynthesis of other secondary metabolites

Reactions
  O-Phospho-L-serine => N-[(2S)-2-Amino-2-carboxyethyl]-L-glutamate. O-Phospho-L-serine + L-Glutamate <=> N-[(2S)-2-Amino-2-carboxyethyl]-L-glutamate + Orthophosphate (R11705, EC 2.5.1.140). Catalysed by N-(2-amino-2-carboxyethyl)-L-glutamate synthase: sbnA (K1T34_38520).
